Pyruvate metabolism I: anaplerotic reactions, PEP in Listeria innocua Clip11262
Subsystem of Listeria_innocua_Clip11262_SEED_model (yw595/SEED), a genome-scale metabolic model of Listeria innocua Clip11262. It holds 4 reactions and 4 genes.

- NAD + L-Malate -> NADH + CO2 + Pyruvate in the cytosol. (S)-Malate:NADP+ oxidoreductase(oxaloacetate-decarboxylating) (EC 1.1.1.39), encoded by peg.2016.
- ATP + Phosphate + Pyruvate + H+ <-> PPi + AMP + Phosphoenolpyruvate in the cytosol. ATP:pyruvate,orthophosphate phosphotransferase (EC 2.7.9.1), encoded by peg.1968.
- ATP + Pyruvate <-> ADP + Phosphoenolpyruvate in the cytosol. ATP:pyruvate O2-phosphotransferase (EC 2.7.1.40), encoded by peg.1594.
- ATP + Pyruvate + H2CO3 <-> ADP + Phosphate + Oxaloacetate + H+ in the cytosol. Pyruvate:carbon-dioxide ligase (ADP-forming) (EC 6.4.1.1), encoded by peg.1050.

Genes: peg.1968, peg.1594, peg.1050, peg.2016